EMBL GEMs Acidaminococcus intestini RyC MR95: Butanoate metabolism
Organism: Acidaminococcus intestini RyC MR95
6 reactions and 4 genes.
The model file names no subsystems; reactions are grouped by the subsystem or pathway that their identifiers have in BiGG, VMH, KEGG or MetaCyc, so a group may be only a fragment of its pathway.

1. 4-hydroxybutanoyl-CoA dehydratase
   4-Hydroxybutanoyl-CoA => H2O + Vinylacetyl-CoA  (cytosol)
   Genes: NQ562_RS08755

2. Acetoin dehydrogenase, EC 1.1.1.303
   Nicotinamide adenine dinucleotide + R Acetoin => H+ + Nicotinamide adenine dinucleotide - reduced + Diacetyl  (cytosol)
   Genes: NQ562_RS10370

3. Acetoin dehydrogenase
   Nicotinamide adenine dinucleotide phosphate + R Acetoin => H+ + Nicotinamide adenine dinucleotide phosphate - reduced + Diacetyl  (cytosol)
   Genes: NQ562_RS10370

4. Butyrate kinase, EC 2.7.2.7
   ATP + Butyrate (n-C4:0) => ADP + Butanoyl phosphate  (cytosol)
   Genes: buk

5. Phosphate butyryltransferase, EC 2.3.1.19
   Butanoyl-CoA + Phosphate <=> Coenzyme A + Butanoyl phosphate  (cytosol)
   Genes: WP_014128439.1

6. HCO3 equilibration reaction, EC 4.2.1.1
   CO2 + H2O <=> H+ + Bicarbonate  (cytosol)
   Genes: none (spontaneous)

Genes: NQ562_RS08755, NQ562_RS10370, buk, WP_014128439.1